One subsystem of AGORA2 Salmonella enterica subsp enterica serovar Enteritidis str 18569, a genome-scale metabolic model of Salmonella enterica subsp enterica serovar Enteritidis str 18569, version 2.01: 19 reactions and 32 genes.

- N-acetylneuraminate => N-acetyl-D-mannosamine + Pyruvate in the cytosol. N-Acetylneuraminate lyase (EC 4.1.3.3), encoded by (WP_001029665.1 or SEE18569_RS02485) or (SEE18569_RS02485 or WP_001029665.1). Rhea 23299; KEGG R01811; MetaNetX MNXR95296.
- N-acetyl-D-mannosamine + ATP => N-acetyl-D-mannosamine 6-phosphate(2-) + ADP + H+ in the cytosol. N-Acetyl-D-Mannosamine Kinase (EC 2.7.1.60), encoded by SEE18569_RS02500 or WP_000208970.1. Rhea 25256; KEGG R02705; MetaNetX MNXR95805.
- N-acetyl-D-mannosamine 6-phosphate(2-) <=> N-acetyl-D-glucosamine 6-phosphate(2-) in the cytosol. N-acetylmannosamine 6-phosphate epimerase (EC 5.1.3.9), encoded by WP_000054439.1 or SEE18569_RS02495 or SEE18569_RS13865 or WP_000054241.1. MetaNetX MNXR81674.
- N-acetyl-D-glucosamine 6-phosphate(2-) <=> N-Acetyl-D-glucosamine 1-phosphate in the cytosol. Phosphoacetylglucosamine Mutase (EC 5.4.2.3), encoded by SEE18569_RS19125 or WP_000816454.1. MetaNetX MNXR95250.
- N-Acetyl-D-glucosamine 1-phosphate + H+ + UTP => Diphosphate + UDP-N-acetyl-alpha-D-glucosamine(2-) in the cytosol. UDP-N-Acetylglucosamine Diphosphorylase (EC 2.7.7.23), encoded by 696867.3.1490_5_4.peg. MetaNetX MNXR105033.
- UDP-N-acetyl-alpha-D-glucosamine(2-) <=> UDP-N-acetyl-D-mannosamine in the cytosol. UDP-N-acetylglucosamine 2-epimerase (EC 5.1.3.14), encoded by SEE18569_RS22290 or WP_000866685.1. MetaNetX MNXR55976.
- H2O + 2 NAD+ + UDP-N-acetyl-D-mannosamine => 3 H+ + 2 NADH + UDP-N-acetyl-D-mannosaminouronate in the cytosol. UDP-N-acetyl-D-mannosamine oxidoreductase (EC 1.1.1.336), encoded by WP_000011238.1 or SEE18569_RS22285. MetaNetX MNXR55975.
- H2O + UDP-N-acetyl-alpha-D-glucosamine(2-) <=> N-acetyl-D-mannosamine + H+ + UDP in the cytosol. UDP-N-acetyl-D-glucosamine 2-epimerase (Hydrolysis) (EC 3.2.1.183, 5.1.3.14, 5.1.3.7), encoded by WP_000866685.1 or SEE18569_RS22290. KEGG R00414; MetaNetX MNXR105025.
- UDP-N-acetyl-alpha-D-glucosamine(2-) <=> UDP-N-acetyl-D-galactosamine(2-) in the cytosol. UDP-N-Acetylglucosamine 4-Epimerase (EC 5.1.3.7), encoded by SEE18569_RS15250 or (SEE18569_RS08130 or WP_001265465.1 or SEE18569_RS15250). MetaNetX MNXR55978.
- (R)-3-Hydroxytetradecanoyl-[acyl-carrier protein] + UDP-N-acetyl-alpha-D-glucosamine(2-) <=> acyl carrier protein + UDP-3-O-(3-hydroxytetradecanoyl)-N-acetylglucosamine in the cytosol. UDP-N-acetylglucosamine acyltransferase (EC 2.3.1.129), encoded by SEE18569_RS17810 or WP_000565950.1. MetaNetX MNXR38095.
- Phosphoenolpyruvate + UDP-N-acetyl-alpha-D-glucosamine(2-) <=> phosphate + UDP-N-acetyl-3-O-(1-carboxyvinyl)-D-glucosamine in the cytosol. UDP-N-acetylglucosamine 1-carboxyvinyltransferase (EC 2.5.1.7), encoded by WP_000357287.1 or SEE18569_RS02650. MetaNetX MNXR55980.
- N-acetyl-D-glucosamine 6-phosphate(2-) + H2O => Acetate + D-Glucosamine 6-phosphate in the cytosol. N-Acetylglucosamine-6-Phosphate Deacetylase (EC 3.5.1.25), encoded by WP_000271186.1 or SEE18569_RS15660. Rhea 22939; KEGG R02059; MetaNetX MNXR95528.
- D-Glucosamine 6-phosphate + H2O => D-Fructose 6-phosphate + Ammonium in the cytosol. Glucosamine-6-Phosphate Deaminase (EC 3.5.99.6), encoded by SEE18569_RS15655 or WP_001237059.1. Rhea 12175; KEGG R00765; MetaNetX MNXR99905.
- D-Fructose 6-phosphate + L-glutamine => D-Glucosamine 6-phosphate + L-glutamate in the cytosol. Glutamine-Fructose-6-Phosphate Transaminase (EC 2.6.1.16), encoded by 696867.3.1489.peg or 696867.3.4068.peg. MetaNetX MNXR100107.
- N,N-diacetylchitobiose + H2O <=> 2 N-acetyl-D-glucosamine in the cytosol. Hexosaminidase (EC 3.2.1.52), encoded by WP_000529340.1. MetaNetX MNXR5635.
- N-acetyl-D-glucosamine + ATP => N-acetyl-D-glucosamine 6-phosphate(2-) + ADP + H+ in the cytosol. N-Acetylglucosamine Kinase (EC 2.7.1.59), no gene assigned. Rhea 17420; KEGG R01201; MetaNetX MNXR95249.
- CDPglucose => CDP-4-dehydro-6-deoxy-D-glucose + H2O in the cytosol. CDPglucose 4,6-hydro-lyase (EC 4.2.1.45), encoded by SEE18569_RS08120 or (WP_001115195.1 or SEE18569_RS15180). MetaNetX MNXR15051.
- UDP-glucosamine <=> UDP-galactosamine in the cytosol. UDPglucosamine 4-epimerase, encoded by SEE18569_RS08130 or SEE18569_RS15250 or WP_001265465.1.
- ATP + D-Glucosamine => ADP + D-Glucosamine 6-phosphate + H+ in the cytosol. Hexokinase (D-Glucosamine:ATP) (EC 2.7.1.1, 2.7.1.8), no gene assigned. Rhea 10951; KEGG R01961; MetaNetX MNXR100613.

Subsystem: Aminosugar metabolism